AGORA2 Streptococcus pneumoniae SP11 BS70: Pentose and glucuronate interconversions
Organism: Streptococcus pneumoniae SP11 BS70
6 reactions and 4 genes.

1. L-arabinitol:NADP oxidoreductase (ABTOXy), EC 1.1.1.21
   L-arabinitol + Nicotinamide adenine dinucleotide phosphate <-> L-arabinose + proton + Nicotinamide adenine dinucleotide phosphate - reduced  (cytosol)
   Genes: CGSSP11BS70_RS16680

2. L-arabinose isomerase (ARAI), EC 5.3.1.4
   L-arabinose <-> L-Ribulose  (cytosol)

3. 2-dehydro-3-deoxygluconokinase (DDGLK), EC 2.7.1.178, 2.7.1.45
   2-Dehydro-3-deoxy-D-gluconate + ATP -> 2-Dehydro-3-deoxy-D-gluconate 6-phosphate + ADP + proton  (cytosol)
   Genes: CGSSP11BS70_RS13910

4. L-ribulose-5-phosphate 3-epimerase (RB5PE), EC 5.1.3.22, 5.-.-.-
   L-Ribulose 5-phosphate <-> L-Xylulose 5-phosphate  (cytosol)
   Genes: 406559.5.1755_38.peg

5. L-ribulose-phosphate 4-epimerase (RBP4E), EC 5.1.3.4
   L-Ribulose 5-phosphate <-> D-xylulose 5-phosphate(2-)  (cytosol)
   Genes: CGSSP11BS70_RS22025

6. xylose isomerase (XYLI1), EC 5.3.1.5
   aldehydo-D-xylose <-> D-xylulose  (cytosol)

Genes: CGSSP11BS70_RS16680, CGSSP11BS70_RS13910, 406559.5.1755_38.peg, CGSSP11BS70_RS22025